Cardiolipin Biosynthesis CL(i-14:0/a-15:0/i-17:0/i-12:0) (SMP0061359, PW062310)

Organism: Homo sapiens
Category: Disease

Description
Cardiolipin (CL) is an important component of the inner mitochondrial membrane where it constitutes about 20% of the total lipid composition. It is essential for the optimal function of numerous enzymes that are involved in mitochondrial energy metabolism. (Wikipedia) Cardiolipin biosynthesis occurs mainly in the mitochondria, but there also exists an alternative synthesis route for CDP-diacylglycerol that takes place in the endoplasmic reticulum. This second route may supplement this pathway. All membrane-localized enzymes are coloured dark green in the image. First, dihydroxyacetone phosphate (or glycerone phosphate) from glycolysis is used by the cytosolic enzyme glycerol-3-phosphate dehydrogenase [NAD(+)] to synthesize sn-glycerol 3-phosphate. Second, the mitochondrial outer membrane enzyme glycerol-3-phosphate acyltransferase esterifies an acyl-group to the sn-1 position of sn-glycerol 3-phosphate to form 1-acyl-sn-glycerol 3-phosphate (lysophosphatidic acid or LPA). Third, the enzyme 1-acyl-sn-glycerol-3-phosphate acyltransferase converts LPA into phosphatidic acid (PA or 1,2-diacyl-sn-glycerol 3-phosphate) by esterifying an acyl-group to the sn-2 position of the glycerol backbone. PA is then transferred to the inner mitochondrial membrane to continue cardiolipin synthesis. Fourth, magnesium-dependent phosphatidate cytidylyltransferase catalyzes the conversion of PA into CDP-diacylglycerol. Fifth, CDP-diacylglycerol--glycerol-3-phosphate 3-phosphatidyltransferase synthesizes phosphatidylglycerophosphate (PGP). Sixth, phosphatidylglycerophosphatase and protein-tyrosine phosphatase dephosphorylates PGP to form phosphatidylglycerol (PG). Last, cardiolipin synthase catalyzes the synthesis of cardiolipin by transferring a phosphatidyl group from a second CDP-diacylglycerol to PG. It requires a divalent metal cation cofactor. Newly synthesized cardiolipins undergo remodeling, a process carried out by the enzyme tafazzin. A mutated tafazzin gene disrupts this post-synthetic remodeling and causes Barth syndrome (BTHS), an X-linked human disease (PMID: 16973164). BTHS patients seem to lack acyl specificity and consequently, many potential cardiolipin species can exist (PMID: 16226238).

Reactions and transport
1. NADH + Dihydroxyacetone phosphate + Hydrogen Ion => NAD + Glycerol 3-phosphate; enzyme: Glycerol-3-phosphate dehydrogenase [NAD(+)], cytoplasmic (GPD1)
2. Isotetradecanoyl-CoA + Glycerol 3-phosphate => Coenzyme A + LPA(i-14:0/0:0); enzyme: Glycerol-3-phosphate acyltransferase 1, mitochondrial (GPAM)
3. LPA(i-14:0/0:0) + Anteisopentadecanoyl-CoA => Coenzyme A + PA(i-14:0/a-15:0); enzyme: 1-acyl-sn-glycerol-3-phosphate acyltransferase epsilon (AGPAT5)
4. Cytidine triphosphate + PA(i-14:0/a-15:0) => CDP-DG(i-14:0/a-15:0) + Pyrophosphate; enzyme: Phosphatidate cytidylyltransferase 2 (CDS2); EC 2.7.7.41
5. CDP-DG(i-14:0/a-15:0) + Glycerol 3-phosphate => Cytidine monophosphate + PGP(i-14:0/a-15:0); enzyme: CDP-diacylglycerol--glycerol-3-phosphate 3-phosphatidyltransferase, mitochondrial (PGS1); EC 2.7.8.5
6. Water + PGP(i-14:0/a-15:0) => PG(i-14:0/a-15:0) + Phosphate; enzyme: Phosphatidylglycerophosphatase and protein-tyrosine phosphatase 1 (PTPMT1)
7. PG(i-14:0/a-15:0) + CDP-DG(i-17:0/i-12:0) => Cytidine monophosphate + CL(i-14:0/a-15:0/i-17:0/i-12:0); enzyme: Cardiolipin synthase (CRLS1)

Linked pathways
Glycolysis via Dihydroxyacetone phosphate

Proteins
Phosphatidate cytidylyltransferase 2 (CDS2, O95674); Cardiolipin synthase (CRLS1, Q9UJA2); CDP-diacylglycerol--glycerol-3-phosphate 3-phosphatidyltransferase, mitochondrial (PGS1, Q32NB8); Glycerol-3-phosphate acyltransferase 1, mitochondrial (GPAM, Q9HCL2); Glycerol-3-phosphate dehydrogenase [NAD(+)], cytoplasmic (GPD1, P21695); Phosphatidylglycerophosphatase and protein-tyrosine phosphatase 1 (PTPMT1, Q8WUK0); 1-acyl-sn-glycerol-3-phosphate acyltransferase epsilon (AGPAT5, Q9NUQ2)

Metabolites
Anteisopentadecanoyl-CoA; CDP-DG(i-14:0/a-15:0); CDP-DG(i-17:0/i-12:0); CL(i-14:0/a-15:0/i-17:0/i-12:0); Coenzyme A; Cytidine monophosphate; Cytidine triphosphate; Dihydroxyacetone phosphate; Glycerol 3-phosphate; Hydrogen Ion; Isotetradecanoyl-CoA; LPA(i-14:0/0:0); NAD; NADH; PA(i-14:0/a-15:0); PG(i-14:0/a-15:0); PGP(i-14:0/a-15:0); Phosphate; Pyrophosphate; Water

References
PMID 16678169, PMID 21173190, PMID 22409430, PMID 18238778, PMID 16460752, PMID 24549054, PMID 7772607, PMID 14702039, PMID 17974005